1659.4 (emmamglass/PATHGENN): Vitamin B6 metabolism
Organism: Actinomyces israelii
8 reactions and 5 genes.
The model file names no subsystems; reactions are grouped by the subsystem or pathway that their identifiers have in BiGG, VMH, KEGG or MetaCyc, so a group may be only a fragment of its pathway.
Identifiers like air:NCTC12972_01953 are KEGG genes, often of other species, which seem to stand in for this genome's matching genes.

reaction | equation | compartment | EC | gene rule | PMID
rxn03445_c: O-Phospho-4-hydroxy-L-threonine:2-oxoglutarate aminotransferase | 4-(Phosphonooxy)-threonine + 2-Oxoglutarate <=> 2-Oxo-3-hydroxy-4-phosphobutanoate + L-Glutamate | cytosol | 2.6.1.52 | air:NCTC12972_01953 | -
rxn38275_c: PYRIDOXINE-4-DEHYDROGENASE-RXN | Pyridoxol + NADP <=> Pyridoxal + NADPH + H+ | cytosol | 1.1.1.65 | bur:Bcep18194_B1236 | -
rxn38691_c: Rxnbwi-11.D | ATP + Pyridoxal <=> Pyridoxal phosphate + ADP + H+ | cytosol | 2.7.1.35 | air:NCTC12972_01979 | -
rxn03951_c: NAD-dependent threonine 4-phosphate dehydrogenase | NAD + 4-(Phosphonooxy)-threonine <=> 2-Amino-3-oxo-4-phosphonooxybutyrate + NADH + H+ | cytosol | 1.1.1.262 | rhj:HZY79_12550 | -
rxn05116_c: rxn05116 | H+ + 2-Amino-3-oxo-4-phosphonooxybutyrate => 3-Amino-2-oxopropyl phosphate + CO2 | cytosol | - | rhj:HZY79_12550 | -
rxn38692_c: 2.7.1.35 (Plastidal) | ATP + Pyridoxol <=> Pyridoxine phosphate + ADP + H+ | cytosol | 2.7.1.-, 2.7.1.35 | air:NCTC12972_01979 | -
rxn38694_c: 2.7.1.35 (Plastidal) | PM + ATP <=> Pyridoxamine phosphate + ADP + H+ | cytosol | 2.7.1.35 | air:NCTC12972_01979 | -
rxn03446_c: O-Phospho-4-hydroxy-L-threonine phospho-lyase (adding water) | H2O + 4-(Phosphonooxy)-threonine => 4-Hydroxy-L-threonine + Phosphate | cytosol | 4.2.3.1 | air:NCTC12972_01908 | -